Pathway: Biosynthesis of secondary metabolites - Burkholderia pseudomallei HBPUB10134a (part 2 of 3)
KEGG pathway bpsh01110
Organism: Burkholderia pseudomallei HBPUB10134a (Prokaryotes > Bacteria > Betaproteobacteria > Burkholderia)
The steps and any description are KEGG's general ones. This genome's genes are matched to them by orthology.

Lysine biosynthesis, DAP aminotransferase pathway, aspartate => lysine (module M00527, partly present):
(4) (2S,4S)-4-Hydroxy-2,3,4,5-tetrahydrodipicolinate <=> 2,3,4,5-Tetrahydrodipicolinate. 2,3,4,5-Tetrahydrodipicolinate + NAD+ + H2O <=> (2S,4S)-4-Hydroxy-2,3,4,5-tetrahydrodipicolinate + NADH + H+ (R04198, EC 1.17.1.8). Catalysed by 4-hydroxy-tetrahydrodipicolinate reductase: dapB (DR55_1575). Alternatively: 2,3,4,5-Tetrahydrodipicolinate + NADP+ + H2O <=> (2S,4S)-4-Hydroxy-2,3,4,5-tetrahydrodipicolinate + NADPH + H+ (R04199, EC 1.17.1.8). Catalysed by 4-hydroxy-tetrahydrodipicolinate reductase: dapB.
(5) 2,3,4,5-Tetrahydrodipicolinate <=> LL-2,6-Diaminoheptanedioate. Reaction R07613. No gene is listed for this step.
(6) LL-2,6-Diaminoheptanedioate <=> meso-2,6-Diaminoheptanedioate (R02735, EC 5.1.1.7). Catalysed by diaminopimelate epimerase: dapF (DR55_880).
(7) meso-2,6-Diaminoheptanedioate <=> L-Lysine. meso-2,6-Diaminoheptanedioate <=> L-Lysine + CO2 (R00451, EC 4.1.1.20). Catalysed by diaminopimelate decarboxylase: lysA (DR55_1325), DR55_5045, DR55_594.

Ornithine-ammonia cycle (module M00978, partly present):
(1) Ammonia <=> L-Glutamine. ATP + L-Glutamate + Ammonia <=> ADP + Orthophosphate + L-Glutamine (R00253, EC 6.3.1.2). Catalysed by glutamine synthetase: DR55_2184, glnA (DR55_2202), DR55_4881.
(2) L-Glutamine <=> Carbamoyl phosphate. 2 ATP + L-Glutamine + HCO3- + H2O <=> 2 ADP + Orthophosphate + L-Glutamate + Carbamoyl phosphate (R00575, EC 6.3.5.5). Catalysed by carbamoyl-phosphate synthase large subunit: carB (DR55_3246); carbamoyl-phosphate synthase small subunit: carA (DR55_3248).
(3) Carbamoyl phosphate <=> L-Citrulline. Carbamoyl phosphate + L-Ornithine <=> Orthophosphate + L-Citrulline (R01398, EC 2.1.3.3). Catalysed by ornithine carbamoyltransferase: argF (DR55_251), argF (DR55_2837).
(4) L-Citrulline <=> N-(L-Arginino)succinate. ATP + L-Citrulline + L-Aspartate <=> AMP + Diphosphate + N-(L-Arginino)succinate (R01954, EC 6.3.4.5). Catalysed by argininosuccinate synthase: argG (DR55_2813), argG (DR55_788).
(5) N-(L-Arginino)succinate <=> L-Arginine. N-(L-Arginino)succinate <=> Fumarate + L-Arginine (R01086, EC 4.3.2.1). Catalysed by argininosuccinate lyase: argH (DR55_125), DR55_2366, DR55_2807, argH (DR55_2812).
(6) L-Arginine <=> CO2 + Ammonia. Reaction R13308. No gene is listed for this step.

Trehalose biosynthesis, D-glucose-1P => trehalose (module M00565, partly present):
(1) D-Glucose 1-phosphate <=> ADP-glucose. Reaction R00948. No gene is listed for this step.
(2) ADP-glucose <=> Amylose. Reaction R02421. No gene is listed for this step.
(3) Amylose <=> Starch (R02110, EC 2.4.1.18). Catalysed by 1,4-alpha-glucan branching enzyme: glgB (DR55_3196).
(4) Starch <=> Maltodextrin. Starch + n H2O <=> (n+1) Maltodextrin (R11261, EC 3.2.1.68). Catalysed by isoamylase: glgX (DR55_3197).
(5) Maltodextrin <=> 1-alpha-D-[(1->4)-alpha-D-Glucosyl](n-1)-alpha-D-glucopyranoside (R01824, EC 5.4.99.15). Catalysed by (1->4)-alpha-D-glucan 1-alpha-D-glucosylmutase: treY (DR55_3200).
(6) 1-alpha-D-[(1->4)-alpha-D-Glucosyl](n-1)-alpha-D-glucopyranoside <=> alpha,alpha-Trehalose. 1-alpha-D-[(1->4)-alpha-D-Glucosyl](n-1)-alpha-D-glucopyranoside + H2O <=> alpha,alpha-Trehalose + Maltodextrin (R11256, EC 3.2.1.141). Catalysed by maltooligosyltrehalose trehalohydrolase: treZ (DR55_3198).

C10-C20 isoprenoid biosynthesis, bacteria (module M00364, partly present):
(1) Dimethylallyl diphosphate + Isopentenyl diphosphate <=> Geranyl diphosphate. Dimethylallyl diphosphate + Isopentenyl diphosphate <=> Diphosphate + Geranyl diphosphate (R01658, EC 2.5.1.1). Catalysed by farnesyl diphosphate synthase: DR55_3501.
(2) Geranyl diphosphate + Isopentenyl diphosphate <=> trans,trans-Farnesyl diphosphate. Geranyl diphosphate + Isopentenyl diphosphate <=> Diphosphate + trans,trans-Farnesyl diphosphate (R02003, EC 2.5.1.10). Catalysed by farnesyl diphosphate synthase: DR55_3501.
(3) trans,trans-Farnesyl diphosphate + Isopentenyl diphosphate <=> Geranylgeranyl diphosphate. Reaction R02061. No gene is listed for this step.

Further reactions:
trans,trans-Farnesyl diphosphate <=> Presqualene diphosphate. 2 trans,trans-Farnesyl diphosphate <=> Diphosphate + Presqualene diphosphate (R00702, EC 2.5.1.21). Catalysed by farnesyl-diphosphate farnesyltransferase: DR55_5128.
Presqualene diphosphate <=> Squalene. Presqualene diphosphate + NADPH + H+ <=> Diphosphate + Squalene + NADP+ (R02872, EC 2.5.1.21). Catalysed by farnesyl-diphosphate farnesyltransferase: DR55_5128.
3-Oxo-OPC8-CoA <=> OPC6-CoA. OPC6-CoA + Acetyl-CoA <=> CoA + 3-Oxo-OPC8-CoA (R07891, EC 2.3.1.16). Catalysed by acetyl-CoA acyltransferase: DR55_2541, DR55_443.
3-Oxo-OPC6-CoA <=> OPC4-CoA. OPC4-CoA + Acetyl-CoA <=> CoA + 3-Oxo-OPC6-CoA (R07895, EC 2.3.1.16). Catalysed by acetyl-CoA acyltransferase: DR55_2541, DR55_443.
3-Oxo-OPC4-CoA <=> (+)-7-Isojasmonic acid CoA. (+)-7-Isojasmonic acid CoA + Acetyl-CoA <=> CoA + 3-Oxo-OPC4-CoA (R07899, EC 2.3.1.16). Catalysed by acetyl-CoA acyltransferase: DR55_2541, DR55_443.
Geranylgeranyl diphosphate <=> Prephytoene diphosphate. 2 Geranylgeranyl diphosphate <=> Diphosphate + Prephytoene diphosphate (R02065, EC 2.5.1.32). Catalysed by 15-cis-phytoene synthase: hpnD (DR55_2497).
Prephytoene diphosphate <=> 15-cis-Phytoene. Prephytoene diphosphate <=> Diphosphate + 15-cis-Phytoene (R04218, EC 2.5.1.32). Catalysed by 15-cis-phytoene synthase: hpnD.
Acetyl-CoA <=> Acetoacetyl-CoA. 2 Acetyl-CoA <=> CoA + Acetoacetyl-CoA (R00238, EC 2.3.1.16, 2.3.1.9). Catalysed by acetyl-CoA C-acetyltransferase: DR55_1010, DR55_2541, DR55_2650, DR55_2655, DR55_714; acetyl-CoA acyltransferase: DR55_2541, DR55_443.
trans-Anhydromevalonate 5-phosphate <=> Isopentenyl phosphate. trans-Anhydromevalonate 5-phosphate <=> Isopentenyl phosphate + CO2 (R12895, EC 4.1.1.126). Catalysed by flavin prenyltransferase: DR55_1427.
5-Methylphenazine-1-carboxylate <=> Pyocyanine. 5-Methylphenazine-1-carboxylate + NADH + Oxygen <=> Pyocyanine + NAD+ + CO2 + H2O (R11346, EC 1.14.13.218). Catalysed by 5-methylphenazine-1-carboxylate 1-monooxygenase: DR55_5621.
Chorismate <=> Isochorismate (R01717, EC 5.4.4.2). Catalysed by salicylate biosynthesis isochorismate synthase: DR55_4769.
2-Phosphoglycolate <=> Glycolate. 2-Phosphoglycolate + H2O <=> Glycolate + Orthophosphate (R01334, EC 3.1.3.18). Catalysed by phosphoglycolate phosphatase: gph (DR55_1458), DR55_2066.
Glycolate + Oxygen <=> Glyoxylate + Hydrogen peroxide (R00475, EC 1.1.3.15). Catalysed by glycolate dehydrogenase FAD-linked subunit: DR55_1675; glycolate dehydrogenase FAD-binding subunit: DR55_1674; glycolate dehydrogenase iron-sulfur subunit: DR55_1673.
Hydrogen peroxide <=> Oxygen. 2 Hydrogen peroxide <=> Oxygen + 2 H2O (R00009, EC 1.11.1.6). Catalysed by catalase: DR55_1000, DR55_4340, DR55_5519.
Glyoxylate + L-Glutamate <=> 2-Oxoglutarate + Glycine. Glycine + 2-Oxoglutarate <=> Glyoxylate + L-Glutamate (R00372, EC 2.6.1.-). Catalysed by 2-aminoadipate transaminase: DR55_3808, DR55_50.
Glycine <=> L-Serine. 5,10-Methylenetetrahydrofolate + Glycine + H2O <=> Tetrahydrofolate + L-Serine (R00945, EC 2.1.2.1). Catalysed by glycine hydroxymethyltransferase: DR55_1760, glyA2 (DR55_4804).
Hydroxypyruvate <=> D-Glycerate. D-Glycerate + NAD+ <=> Hydroxypyruvate + NADH + H+ (R01388, EC 1.1.1.81). Catalysed by glyoxylate/hydroxypyruvate/2-ketogluconate reductase: DR55_2057, ghrB (DR55_2693); glyoxylate/hydroxypyruvate reductase: ghrA (DR55_751).
Hydroxypyruvate <=> D-Glycerate. D-Glycerate + NADP+ <=> Hydroxypyruvate + NADPH + H+ (R01392, EC 1.1.1.79, 1.1.1.81). Catalysed by glyoxylate/hydroxypyruvate/2-ketogluconate reductase: DR55_2057, ghrB; glyoxylate/hydroxypyruvate reductase: ghrA.
Glycine <=> Ammonia. Glycine + Tetrahydrofolate + NAD+ <=> 5,10-Methylenetetrahydrofolate + Ammonia + CO2 + NADH + H+ (R01221, EC 1.4.1.27). Catalysed by glycine cleavage system P protein (glycine dehydrogenase): gcvP (DR55_1143); dihydrolipoyl dehydrogenase: lpdA (DR55_2222), lpdA (DR55_3015), lpdA (DR55_5460); glycine cleavage system T protein (aminomethyltransferase): gcvT (DR55_1145); glycine cleavage system H protein: gcvH (DR55_1144).
Demethylmenaquinol <=> Menaquinol. Demethylmenaquinol + S-Adenosyl-L-methionine <=> Menaquinol + S-Adenosyl-L-homocysteine (R09736, EC 2.1.1.163). Catalysed by demethylmenaquinone methyltransferase / 2-methoxy-6-polyprenyl-1,4-benzoquinol methylase: DR55_456.
3,4-Dihydroxy-L-phenylalanine <=> 4,5-seco-Dopa. 3,4-Dihydroxy-L-phenylalanine + Oxygen <=> 4,5-seco-Dopa (R08836, EC 1.13.11.-). Catalysed by 4,5-DOPA dioxygenase extradiol: DR55_1426.
D-Fructose 6-phosphate <=> D-Mannose 6-phosphate. D-Mannose 6-phosphate <=> D-Fructose 6-phosphate (R00772, EC 5.3.1.8). Catalysed by mannose-1-phosphate guanylyltransferase / mannose-6-phosphate isomerase: DR55_1708, DR55_489, DR55_5903.
D-Mannose 6-phosphate <=> D-Mannose 1-phosphate (R01818, EC 5.4.2.8). Catalysed by phosphomannomutase / phosphoglucomutase: DR55_1853.
D-Mannose 1-phosphate <=> GDP-mannose. GTP + D-Mannose 1-phosphate <=> Diphosphate + GDP-mannose (R00885, EC 2.7.7.13). Catalysed by mannose-1-phosphate guanylyltransferase / mannose-6-phosphate isomerase: DR55_1708, DR55_489, DR55_5903.
Isopenicillin N <=> Penicillin N (R04147, EC 5.1.1.17). Catalysed by isopenicillin-N epimerase: DR55_4511.
Tetracycline <=> Chlortetracycline. Tetracycline + FADH2 + Cl- + Oxygen + H+ <=> Chlortetracycline + FAD + 2 H2O (R11478, EC 1.14.19.49). Catalysed by tetracycline 7-halogenase / FADH2 O2-dependent halogenase: DR55_4322, DR55_5720.
Uroporphyrinogen III <=> Precorrin 2. 2 S-Adenosyl-L-methionine + Uroporphyrinogen III <=> 2 S-Adenosyl-L-homocysteine + Precorrin 2 (R03194, EC 2.1.1.107). Catalysed by uroporphyrin-III C-methyltransferase: cobA (DR55_170); uroporphyrinogen III methyltransferase / synthase: DR55_116.
Anthranilate <=> Anthraniloyl-CoA. ATP + Anthranilate + CoA <=> AMP + Diphosphate + Anthraniloyl-CoA (R00982, EC 6.2.1.32). Catalysed by 2-aminobenzoate-CoA ligase: DR55_4871.
Anthraniloyl-CoA <=> 2-Methylquinolin-4-ol. Anthraniloyl-CoA + 2 Malonyl-CoA <=> 2-Methylquinolin-4-ol + 3 CO2 + 3 CoA (R12049, EC 2.3.1.-). Catalysed by acyl carrier protein: DR55_1176, acpP (DR55_2077).
Indoleglycerol phosphate <=> Indole. Indoleglycerol phosphate <=> Indole + D-Glyceraldehyde 3-phosphate (R02340, EC 4.2.1.20). Catalysed by tryptophan synthase alpha chain: trpA; tryptophan synthase beta chain: trpB.
L-Methionine <=> S-Adenosyl-L-methionine. Orthophosphate + Diphosphate + S-Adenosyl-L-methionine <=> ATP + L-Methionine + H2O (R00177, EC 2.5.1.6). Catalysed by S-adenosylmethionine synthetase: metK (DR55_878).
(2-Aminobenzoyl)acetyl-CoA <=> (2-Aminobenzoyl)acetate. (2-Aminobenzoyl)acetyl-CoA + H2O <=> (2-Aminobenzoyl)acetate + CoA (R11542, EC 3.1.2.32). Catalysed by 2-aminobenzoylacetyl-CoA thioesterase: DR55_4867.
L-4-Hydroxyphenylglycine + L-Arginine + L-Serine <=> Nocardicin G. 5 ATP + 3 L-4-Hydroxyphenylglycine + L-Arginine + L-Serine + H2O <=> 5 AMP + 5 Diphosphate + Nocardicin G + L-4-Hydroxyphenylglycyl-L-arginine (R10880). Catalysed by MbtH protein: DR55_2818, DR55_2884, mbtH (DR55_4020).
Phosphoenolpyruvate <=> 3-Phosphonopyruvate (R00661, EC 5.4.2.9). Catalysed by phosphoenolpyruvate phosphomutase: aepX (DR55_4742), aepX (DR55_4843).
3-Phosphonopyruvate <=> Phosphonoacetaldehyde. 3-Phosphonopyruvate <=> Phosphonoacetaldehyde + CO2 (R04053, EC 4.1.1.82). Catalysed by phosphonopyruvate decarboxylase: aepY (DR55_4743), aepY (DR55_4844).
L-Serine <=> O-Acetyl-L-serine. L-Serine + Acetyl-CoA <=> O-Acetyl-L-serine + CoA (R00586, EC 2.3.1.30). Catalysed by serine O-acetyltransferase: cysE (DR55_2331), DR55_3935, DR55_5333.
Prephenate <=> L-Arogenate. Oxaloacetate + L-Arogenate <=> L-Aspartate + Prephenate (R01731, EC 2.6.1.57). Catalysed by aromatic-amino-acid transaminase: tyrB, DR55_4984.
L-Arogenate <=> L-Phenylalanine. L-Arogenate <=> L-Phenylalanine + H2O + CO2 (R00691, EC 4.2.1.51, 4.2.1.91). Catalysed by cyclohexadienyl dehydratase: pheC; chorismate mutase / prephenate dehydratase: pheA.
3-Dehydroshikimate <=> 3,4-Dihydroxybenzoate. 3-Dehydroshikimate <=> 3,4-Dihydroxybenzoate + H2O (R01627, EC 4.2.1.118). Catalysed by 3-dehydroshikimate dehydratase: DR55_5008.
L-Glutamate + L-Cysteine => gamma-L-Glutamyl-L-cysteine. ATP + L-Glutamate + L-Cysteine <=> ADP + Orthophosphate + gamma-L-Glutamyl-L-cysteine (R00894, EC 6.3.2.2). Catalysed by glutamate---cysteine ligase: gshA (DR55_645), gshA (DR55_955).
L-Histidine => Hercynine. L-Histidine + 3 S-Adenosyl-L-methionine + H+ <=> Hercynine + 3 S-Adenosyl-L-homocysteine (R01169, EC 2.1.1.44). Catalysed by L-histidine Nalpha-methyltransferase: egtD (DR55_4634).
trans,trans-Farnesyl diphosphate <=> di-trans,poly-cis-Undecaprenyl diphosphate. trans,trans-Farnesyl diphosphate + 8 Isopentenyl diphosphate <=> di-trans,poly-cis-Undecaprenyl diphosphate + 8 Diphosphate (R06447, EC 2.5.1.31). Catalysed by undecaprenyl diphosphate synthase: uppS (DR55_2428).
trans,trans-Farnesyl diphosphate <=> all-trans-Octaprenyl diphosphate. trans,trans-Farnesyl diphosphate + 5 Isopentenyl diphosphate <=> all-trans-Octaprenyl diphosphate + 5 Diphosphate (R09248, EC 2.5.1.90). Catalysed by octaprenyl-diphosphate synthase: DR55_1509.
S-Farnesyl protein <=> Protein C-terminal S-farnesyl-L-cysteine. S-Farnesyl protein + H2O <=> Protein C-terminal S-farnesyl-L-cysteine + Peptide (R09845, EC 3.4.24.84). Catalysed by STE24 endopeptidase: DR55_2029.
Acyl-carrier protein + Malonyl-CoA <=> Malonyl-[acyl-carrier protein]. Malonyl-CoA + Acyl-carrier protein <=> CoA + Malonyl-[acyl-carrier protein] (R01626, EC 2.3.1.39). Catalysed by [acyl-carrier-protein] S-malonyltransferase: fabD (DR55_2075), mdcH (DR55_3263).
Acetyl-CoA <=> Malonyl-CoA. ATP + Acetyl-CoA + HCO3- <=> ADP + Orthophosphate + Malonyl-CoA (R00742, EC 6.4.1.2). Catalysed by acetyl-CoA carboxylase, biotin carboxylase subunit: accC (DR55_1532), DR55_5165; acetyl-CoA carboxylase carboxyl transferase subunit alpha: accA (DR55_2338); acetyl-CoA carboxylase carboxyl transferase subunit beta: accD (DR55_3573); acetyl-CoA carboxylase biotin carboxyl carrier protein: accB (DR55_1533), DR55_5164.
Acetaldehyde <=> Acetate. Acetaldehyde + NAD+ + H2O <=> Acetate + NADH + H+ (R00710, EC 1.2.1.3). Catalysed by aldehyde dehydrogenase (NAD+): DR55_112, DR55_2665.
Acetate <=> Acetyl-CoA. ATP + Acetate + CoA <=> AMP + Diphosphate + Acetyl-CoA (R00235, EC 6.2.1.1). Catalysed by acetyl-CoA synthetase: DR55_3216, DR55_4734, acs (DR55_4964).
Propanoyl-CoA + Acetyl-CoA <=> 2-Methylacetoacetyl-CoA. Propanoyl-CoA + Acetyl-CoA <=> CoA + 2-Methylacetoacetyl-CoA (R00927, EC 2.3.1.16). Catalysed by acetyl-CoA acyltransferase: DR55_2541, DR55_443.
cis-beta-D-Glucosyl-2-hydroxycinnamate <=> cis-2-Hydroxycinnamate. cis-beta-D-Glucosyl-2-hydroxycinnamate + H2O <=> cis-2-Hydroxycinnamate + D-Glucose (R04998, EC 3.2.1.21). Catalysed by beta-glucosidase: DR55_3614.
Acetaldehyde <=> Acetate. Acetaldehyde + NADP+ + H2O <=> Acetate + NADPH + H+ (R00711, EC 1.2.1.-). Catalysed by aldehyde dehydrogenase: acoD (DR55_1136).
Malonyl-CoA <=> Dodecanoyl-[acyl-carrier protein]. Malonyl-CoA + Acetyl-CoA <=> Dodecanoyl-[acyl-carrier protein] (R11671). Catalysed by 3-oxoacyl-[acyl-carrier protein] reductase: DR55_113, fabG (DR55_2076), DR55_3443, DR55_4032, DR55_4470; enoyl-[acyl-carrier protein] reductase I: fabI (DR55_2375), DR55_4625; [acyl-carrier-protein] S-malonyltransferase: fabD, mdcH.
Phosphoenolpyruvate + Glycerone <=> Pyruvate + Glycerone phosphate (R01012, EC 2.7.1.121). Catalysed by phosphoenolpyruvate---glycerone phosphotransferase subunit DhaK: DR55_5097.
Pyruvate <=> Phosphoenolpyruvate. ATP + Pyruvate + H2O <=> AMP + Phosphoenolpyruvate + Orthophosphate (R00199, EC 2.7.9.2). Catalysed by pyruvate, water dikinase: ppsA (DR55_2445).
Pyruvate <=> Phosphoenolpyruvate. ATP + Pyruvate <=> ADP + Phosphoenolpyruvate (R00200, EC 2.7.1.40). Catalysed by pyruvate kinase: pyk (DR55_323), pyk (DR55_5237).
Pyruvate <=> Acetyl-CoA. Pyruvate + CoA + NAD+ <=> Acetyl-CoA + CO2 + NADH + H+ (R00209, EC 1.2.1.104). Catalysed by pyruvate dehydrogenase E1 component: aceE (DR55_2220), aceE (DR55_3557); dihydrolipoyl dehydrogenase: lpdA; pyruvate dehydrogenase E2 component (dihydrolipoyllysine-residue acetyltransferase): aceF (DR55_2221).
Oxaloacetate <=> Phosphoenolpyruvate. GTP + Oxaloacetate <=> GDP + Phosphoenolpyruvate + CO2 (R00431, EC 4.1.1.32). Catalysed by phosphoenolpyruvate carboxykinase (GTP): DR55_3275.
Oxaloacetate <=> Phosphoenolpyruvate. ITP + Oxaloacetate <=> IDP + Phosphoenolpyruvate + CO2 (R00726, EC 4.1.1.32). Catalysed by phosphoenolpyruvate carboxykinase (GTP): DR55_3275.
4-Coumarate <=> 4-Hydroxystyrene. 4-Coumarate <=> 4-Hydroxystyrene + CO2 (R02952, EC 4.1.1.102). Catalysed by flavin prenyltransferase: DR55_1427.
Feruloyl-CoA <=> 4-Hydroxy-3-methoxyphenyl-beta-hydroxypropanoyl-CoA. Feruloyl-CoA + H2O <=> 4-Hydroxy-3-methoxyphenyl-beta-hydroxypropanoyl-CoA (R05772, EC 4.1.2.61). Catalysed by feruloyl-CoA hydratase/lyase: DR55_4562.
4-Hydroxy-3-methoxyphenyl-beta-hydroxypropanoyl-CoA <=> 4-Hydroxy-3-methoxy-benzaldehyde. 4-Hydroxy-3-methoxyphenyl-beta-hydroxypropanoyl-CoA <=> 4-Hydroxy-3-methoxy-benzaldehyde + Acetyl-CoA (R05773, EC 4.1.2.61). Catalysed by feruloyl-CoA hydratase/lyase: DR55_4562.
Sinapyl alcohol <=> Syringyl lignin (R03919, EC 1.11.1.21). Catalysed by catalase-peroxidase: katG (DR55_1653).
L-Tyrosine <=> 3,4-Dihydroxy-L-phenylalanine. L-Tyrosine + Oxygen <=> 3,4-Dihydroxy-L-phenylalanine + H2O (R00731, EC 1.14.18.1). Catalysed by tyrosinase: melO (DR55_3536).
L-Tyrosine <=> 3-(4-Hydroxyphenyl)pyruvate. L-Tyrosine + 2-Oxoglutarate <=> 3-(4-Hydroxyphenyl)pyruvate + L-Glutamate (R00734, EC 2.6.1.57, 2.6.1.9). Catalysed by histidinol-phosphate aminotransferase: hisC, DR55_2816; aromatic-amino-acid transaminase: tyrB, DR55_4984.
Tyramine <=> Dopamine. Tyramine + Oxygen + NADH + H+ <=> Dopamine + NAD+ + H2O (R02383, EC 1.14.18.1). Catalysed by tyrosinase: melO.
Coniferyl alcohol <=> Guaiacyl lignin (R02596, EC 1.11.1.21). Catalysed by catalase-peroxidase: katG.
4-Coumaryl alcohol <=> p-Hydroxyphenyl lignin (R04007, EC 1.11.1.21). Catalysed by catalase-peroxidase: katG.
Dimethylallyl diphosphate <=> tRNA containing 6-isopentenyladenosine. Dimethylallyl diphosphate + tRNA adenine <=> Diphosphate + tRNA containing 6-isopentenyladenosine (R01122, EC 2.5.1.75). Catalysed by tRNA dimethylallyltransferase: miaA (DR55_1703).
Dimethylallyl diphosphate <=> 1-Hydroxy-2-methyl-2-butenyl 4-diphosphate. Dimethylallyl diphosphate + 2 Oxidized ferredoxin + H2O <=> 1-Hydroxy-2-methyl-2-butenyl 4-diphosphate + 2 Reduced ferredoxin + 2 H+ (R08210, EC 1.17.7.4). Catalysed by 4-hydroxy-3-methylbut-2-en-1-yl diphosphate reductase: ispH.
Menaquinone <=> Menaquinol. Menaquinone + H+ + NADH <=> Menaquinol + NAD+ (R02964, EC 1.6.5.2). Catalysed by NAD(P)H dehydrogenase (quinone): DR55_5174; NAD(P)H dehydrogenase (quinone): DR55_1246, wrbA (DR55_3077), DR55_3201.
Phenazine-1-carboxylate <=> 1-Hydroxyphenazine. Phenazine-1-carboxylate + NADH + Oxygen + H+ <=> 1-Hydroxyphenazine + NAD+ + CO2 + H2O (R11578, EC 1.14.13.218). Catalysed by 5-methylphenazine-1-carboxylate 1-monooxygenase: DR55_5621.
Isochorismate <=> Salicylate. Isochorismate <=> Salicylate + Pyruvate (R06602, EC 4.2.99.21). Catalysed by isochorismate pyruvate lyase: pchB (DR55_4768).
Phylloquinol <=> Phylloquinone. Phylloquinone + NADH + H+ <=> Phylloquinol + NAD+ (R03816, EC 1.6.5.2). Catalysed by NAD(P)H dehydrogenase (quinone): DR55_5174; NAD(P)H dehydrogenase (quinone): DR55_1246, wrbA, DR55_3201.
L-Valine <=> 3-Methyl-2-oxobutanoic acid. L-Valine + Pyruvate <=> 3-Methyl-2-oxobutanoic acid + L-Alanine (R01215, EC 2.6.1.66). Catalysed by alanine-synthesizing transaminase: DR55_2592.
2-Oxoglutarate <=> Succinyl-CoA. 2-Oxoglutarate + CoA + NAD+ <=> Succinyl-CoA + CO2 + NADH + H+ (R08549, EC 1.2.1.105). Catalysed by 2-oxoglutarate dehydrogenase E1 component: sucA (DR55_3017); dihydrolipoyl dehydrogenase: lpdA; 2-oxoglutarate dehydrogenase E2 component (dihydrolipoamide succinyltransferase): sucB (DR55_3016).
L-Glutamate <=> 2-Oxoglutarate. 2 L-Glutamate + NADP+ <=> L-Glutamine + 2-Oxoglutarate + NADPH + H+ (R00114, EC 1.4.1.13). Catalysed by glutamate synthase (NADPH) large chain: DR55_1343; glutamate synthase (NADPH) small chain: gltD (DR55_1344).
L-Glutamate <=> L-Glutamyl 5-phosphate. ATP + L-Glutamate <=> ADP + L-Glutamyl 5-phosphate (R00239, EC 2.7.2.11). Catalysed by glutamate 5-kinase: proB (DR55_1513).
L-Glutamate <=> N-Acetyl-L-glutamate. Acetyl-CoA + L-Glutamate <=> CoA + N-Acetyl-L-glutamate (R00259, EC 2.3.1.1). Catalysed by glutamate N-acetyltransferase / amino-acid N-acetyltransferase: argJ (DR55_1498); amino-acid N-acetyltransferase: argA (DR55_2195).
N-Acetyl-L-glutamate <=> N-Acetyl-L-glutamate 5-phosphate. ATP + N-Acetyl-L-glutamate <=> ADP + N-Acetyl-L-glutamate 5-phosphate (R02649, EC 2.7.2.8). Catalysed by acetylglutamate kinase: argB (DR55_891).
L-Glutamate + L-Aspartate 4-semialdehyde <=> 2-Oxoglutarate + L-2,4-Diaminobutanoate (R06977, EC 2.6.1.76). Catalysed by diaminobutyrate-2-oxoglutarate transaminase: DR55_3635, DR55_604.
Uroporphyrinogen I <=> Coproporphyrinogen I. Uroporphyrinogen I <=> Coproporphyrinogen I + 4 CO2 (R04972, EC 4.1.1.37). Catalysed by uroporphyrinogen decarboxylase: hemE.
Coproporphyrinogen III <=> Coproporphyrin III. Coproporphyrinogen III + 3 Oxygen <=> Coproporphyrin III + 3 Hydrogen peroxide (R04178, EC 1.3.3.15). Catalysed by protoporphyrinogen/coproporphyrinogen III oxidase: DR55_4007.
Protoporphyrin <=> Magnesium protoporphyrin. ATP + Protoporphyrin + Magnesium cation + H2O <=> ADP + Orthophosphate + Magnesium protoporphyrin + 2 H+ (R03877, EC 6.6.1.1). Catalysed by magnesium chelatase subunit I: DR55_2865.
Heme <=> Heme O. Heme + H2O + trans,trans-Farnesyl diphosphate <=> Heme O + Diphosphate (R07411, EC 2.5.1.141). Catalysed by heme o synthase: cyoE (DR55_619).
Heme O <=> Heme A. Heme O + H2O + 2 Acceptor <=> Heme A + 2 Reduced acceptor (R07412, EC 1.17.99.9). Catalysed by heme a synthase: DR55_620.
Heme <=> Biliverdin-IX-delta. Heme + 3 Reduced acceptor + 3 Oxygen <=> Biliverdin-IX-delta + CO + Fe2+ + 3 Acceptor + 3 H2O (R11816, EC 1.14.99.58). Catalysed by heme oxygenase (biliverdin-IX-beta and delta-forming): DR55_1219.
3-Phospho-D-glycerate <=> 3-Phospho-D-glyceroyl phosphate. ATP + 3-Phospho-D-glycerate <=> ADP + 3-Phospho-D-glyceroyl phosphate (R01512, EC 2.7.2.3). Catalysed by phosphoglycerate kinase: DR55_324.
3-Phospho-D-glycerate <=> 3-Phosphonooxypyruvate. 3-Phospho-D-glycerate + NAD+ <=> 3-Phosphonooxypyruvate + NADH + H+ (R01513, EC 1.1.1.95). Catalysed by D-3-phosphoglycerate dehydrogenase / 2-oxoglutarate reductase: DR55_3352, DR55_929.
L-Serine <=> Pyruvate. L-Serine <=> Pyruvate + Ammonia (R00220, EC 4.3.1.17, 4.3.1.19). Catalysed by L-serine dehydratase: DR55_1141, DR55_3906; threonine dehydratase: psdht (DR55_2484), ilvA (DR55_4006), ilvA (DR55_460).
L-Serine <=> O-Phospho-L-serine. O-Phospho-L-serine + H2O <=> L-Serine + Orthophosphate (R00582, EC 3.1.3.3). Catalysed by phosphoserine phosphatase: serB (DR55_2658).
O-Phospho-L-serine <=> 3-Phosphonooxypyruvate. O-Phospho-L-serine + 2-Oxoglutarate <=> 3-Phosphonooxypyruvate + L-Glutamate (R04173, EC 2.6.1.52). Catalysed by phosphoserine aminotransferase: serC (DR55_1991), serC (DR55_2361).
L-Cystathionine <=> L-Homocysteine. L-Cystathionine + H2O <=> L-Homocysteine + Ammonia + Pyruvate (R01286, EC 4.4.1.13). Catalysed by cysteine-S-conjugate beta-lyase: metC (DR55_2657).
L-Homocysteine <=> L-Methionine. 5-Methyltetrahydrofolate + L-Homocysteine <=> Tetrahydrofolate + L-Methionine (R00946, EC 2.1.1.13). Catalysed by 5-methyltetrahydrofolate--homocysteine methyltransferase: DR55_699, metH (DR55_700).
2-(2'-Methylthio)ethylmalic acid <=> 3-(2'-Methylthio)ethylmalic acid (R08620, EC 4.2.1.170). Catalysed by 3-isopropylmalate/(R)-2-methylmalate dehydratase large subunit: leuC.
2-Oxo-5-methylthiopentanoic acid <=> Homomethionine. 2-Oxo-5-methylthiopentanoic acid + L-Amino acid <=> Homomethionine + 2-Oxo acid (R08622, EC 2.6.1.-). Catalysed by branched-chain amino acid aminotransferase: ilvE.
L-Homocysteine <=> L-Methionine. 5-Methyltetrahydropteroyltri-L-glutamate + L-Homocysteine <=> Tetrahydropteroyltri-L-glutamate + L-Methionine (R04405, EC 2.1.1.14). Catalysed by 5-methyltetrahydropteroyltriglutamate--homocysteine methyltransferase: metE (DR55_1964).
D-Glycerate <=> 2-Phospho-D-glycerate. D-Glycerate + ATP <=> 2-Phospho-D-glycerate + ADP (R08572, EC 2.7.1.165). Catalysed by glycerate 2-kinase: DR55_2512, DR55_5238.
2-Phospho-D-glycerate <=> Phosphoenolpyruvate. 2-Phospho-D-glycerate <=> Phosphoenolpyruvate + H2O (R00658, EC 4.2.1.11). Catalysed by enolase 1/2/3: eno (DR55_2251).
2-Phospho-D-glycerate <=> 3-Phospho-D-glycerate (R01518, EC 5.4.2.11). Catalysed by 2,3-bisphosphoglycerate-dependent phosphoglycerate mutase: gpmA (DR55_638); 2,3-bisphosphoglycerate-dependent phosphoglycerate mutase: DR55_1615.
Ammonia <=> Carbamoyl phosphate. ATP + Ammonia + HCO3- <=> ADP + Carbamoyl phosphate + H2O (R00150, EC 2.7.2.2). Catalysed by carbamate kinase: arcC (DR55_2838).
Ammonia <=> L-Glutamine. L-Glutamine + H2O <=> L-Glutamate + Ammonia (R00256, EC 3.5.1.2, 6.3.5.5). Catalysed by glutaminase: glsA (DR55_4724); carbamoyl-phosphate synthase large subunit: carB; carbamoyl-phosphate synthase small subunit: carA.
L-Proline <=> (S)-1-Pyrroline-5-carboxylate. L-Proline + NAD+ <=> (S)-1-Pyrroline-5-carboxylate + NADH + H+ (R01248, EC 1.5.1.2). Catalysed by pyrroline-5-carboxylate reductase: proC (DR55_1671).
L-Proline <=> (S)-1-Pyrroline-5-carboxylate. L-Proline + NADP+ <=> (S)-1-Pyrroline-5-carboxylate + NADPH + H+ (R01251, EC 1.5.1.2). Catalysed by pyrroline-5-carboxylate reductase: proC.
L-Proline <=> (S)-1-Pyrroline-5-carboxylate. L-Proline + Quinone <=> (S)-1-Pyrroline-5-carboxylate + Hydroquinone (R01253, EC 1.5.5.2). Catalysed by RHH-type transcriptional regulator, proline utilization regulon repressor / proline dehydrogenase / delta 1-pyrroline-5-carboxylate dehydrogenase: DR55_1117.
ATP + Glycerol <=> ADP + sn-Glycerol 3-phosphate (R00847, EC 2.7.1.30). Catalysed by glycerol kinase: glpK (DR55_406).
Links 1-Acylglycerol and Glycerol. 1-Acylglycerol + H2O <=> Glycerol + Fatty acid (R01351, EC 3.1.1.23). Catalysed by acylglycerol lipase: DR55_2006.
Links D-Glyceraldehyde and D-Glycerate. D-Glyceraldehyde + NAD+ + H2O <=> D-Glycerate + NADH + H+ (R01752, EC 1.2.1.3). Catalysed by aldehyde dehydrogenase (NAD+): DR55_112, DR55_2665.
Links Triacylglycerol and 1,2-Diacyl-sn-glycerol. Triacylglycerol + H2O <=> 1,2-Diacyl-sn-glycerol + Fatty acid (R02250, EC 3.1.1.3). Catalysed by triacylglycerol lipase: lipA (DR55_3524), lip (DR55_5406).
CDP-diacylglycerol <=> Phosphatidylserine. CDP-diacylglycerol + L-Serine <=> CMP + Phosphatidylserine (R01800, EC 2.7.8.8). Catalysed by CDP-diacylglycerol---serine O-phosphatidyltransferase: pssA (DR55_3409).
Phosphatidylserine <=> Phosphatidylethanolamine. Phosphatidylserine <=> Phosphatidylethanolamine + CO2 (R02055, EC 4.1.1.65). Catalysed by phosphatidylserine decarboxylase: DR55_3410, DR55_5470.
Phosphatidate <=> CDP-diacylglycerol. CTP + Phosphatidate <=> Diphosphate + CDP-diacylglycerol (R01799, EC 2.7.7.41). Catalysed by phosphatidate cytidylyltransferase: DR55_2429.
Phosphatidate <=> 1-Acyl-sn-glycerol 3-phosphate. Phosphatidate + CoA <=> 1-Acyl-sn-glycerol 3-phosphate + Acyl-CoA (R02241, EC 2.3.1.51). Catalysed by 1-acyl-sn-glycerol-3-phosphate acyltransferase: DR55_1831, DR55_428.
Phosphatidylcholine <=> 1,2-Diacyl-sn-glycerol. Phosphatidylcholine + H2O <=> 1,2-Diacyl-sn-glycerol + Choline phosphate (R01312, EC 3.1.4.3). Catalysed by phospholipase C: DR55_2118, DR55_2983, DR55_3968, DR55_4576, DR55_5297, DR55_747.
1,2-Diacyl-sn-glycerol <=> Phosphatidate. ATP + 1,2-Diacyl-sn-glycerol <=> ADP + Phosphatidate (R02240, EC 2.7.1.107). Catalysed by diacylglycerol kinase (ATP): DR55_3420.
